Folate biosynthesis in Actinomyces dentalis DSM 19115
Subsystem of 1120941.3 (emmamglass/ProbioticsAndWomensHealth), a genome-scale metabolic model of Actinomyces dentalis DSM 19115. It holds 12 reactions and 10 genes.
The model file names no subsystems; reactions are grouped by the subsystem or pathway that their identifiers have in BiGG, VMH, KEGG or MetaCyc, so a group may be only a fragment of its pathway.
Gene identifiers with a prefix, such as mtuh:I917_06110, appear to be sequence matches in KEGG and can belong to other species.

1. Molybdenum Cofactor Biosynthesis Protein 1, EC 4.1.99.18
   H2O + GTP -> 8-amino-2,12,12-trihydroxy-4,4a,5a,6,9,10,11,11a,12,12a-decahydro-[1,3,2]dioxaphosphinino[4',5':5,6]pyrano[3,2-g]pteridine 2-oxide + PPi + H+  (cytosol)
   Genes: mtuh:I917_06110 or acq:AM609_09700

2. Aminodeoxychorismate Synthase, EC 2.6.1.85
   Chorismate + L-Glutamine <-> ADC + L-Glutamate  (cytosol)
   Genes: rsa:RSal33209_1025 or rha:RHA1_ro06665

3. 7,8-dihydrofolate synthetase, EC 6.3.2.12, 6.3.2.17
   ATP + L-Glutamate + Dihydropteroate -> ADP + Phosphate + H+ + Dihydrofolate  (cytosol)
   Genes: acq:AM609_08295

4. Gtp 8,9-Hydrolase, EC 3.5.4.16
   H2O + GTP -> Formamidopyrimidine nucleoside triphosphate + H+  (cytosol)
   Genes: acq:AM609_11455 or gha:NCTC10459_00851

5. Formamidopyrimidine Nucleoside Triphosphate Amidohydrolase, EC 3.5.4.16
   H2O + Formamidopyrimidine nucleoside triphosphate <-> 2,5-Diaminopyrimidine nucleoside triphosphate + Formate + H+  (cytosol)
   Genes: acq:AM609_11455 or gha:NCTC10459_00851

6. 2,5-Diaminopyrimidine Nucleoside Triphosphate Mutase, EC 3.5.4.16
   2,5-Diaminopyrimidine nucleoside triphosphate <-> 2,5-Diamino-6-(5'-triphosphoryl-3',4'-trihydroxy-2'-oxopentyl)- amino-4-oxopyrimidine  (cytosol)
   Genes: acq:AM609_11455 or gha:NCTC10459_00851

7. 2-Amino-4-Hydroxy-6-(Erythro-1,2,3-Trihydroxypropyl) Dihydropteridine Triphosphate Hydrolase, EC 3.5.4.16
   2,5-Diamino-6-(5'-triphosphoryl-3',4'-trihydroxy-2'-oxopentyl)- amino-4-oxopyrimidine -> 7,8-Dihydroneopterin 3'-triphosphate + H2O  (cytosol)
   Genes: acq:AM609_11455 or gha:NCTC10459_00851

8. 2-Amino-4-Hydroxy-6-(Erythro-1,2,3-Trihydroxypropyl) Dihydropteridine Triphosphate Phosphohydrolase (Alkaline Optimum), EC 3.1.3.1
   3 H2O + 7,8-Dihydroneopterin 3'-triphosphate -> Dihydroneopterin + 3 Phosphate + 2 H+  (cytosol)
   Genes: pmo:Pmob_1448

9. Dihydroneopterin Aldolase, EC 4.1.2.25
   Dihydroneopterin <-> Glycolaldehyde + 6-hydroxymethyl dihydropterin  (cytosol)
   Genes: actz:CWT12_11235

10. 2-Amino-4-hydroxy-6-hydroxymethyl-7,8-dihydropteridine:4-, EC 2.5.1.15
   6-hydroxymethyl dihydropterin + ABEE <-> H2O + Dihydropteroate  (cytosol)
   Genes: acq:AM609_01295

11. 2-amino-4-hydroxy-6-hydroxymethyldihydropteridine diphosphokinase, EC 2.7.6.3
   ATP + 6-hydroxymethyl dihydropterin <-> AMP + 2 H+ + 2-Amino-4-hydroxy-6-hydroxymethyl-7-8-dihydropteridinediphosphate  (cytosol)
   Genes: actz:CWT12_11235

12. (2-amino-4-hydroxy-7,8-dihydropteridin-6-yl)methyl-diphosphate:4-aminobenzoate 2-amino-4-hydroxydihydropteridine-6-methenyltransferase, EC 2.5.1.15
   ABEE + 2-Amino-4-hydroxy-6-hydroxymethyl-7-8-dihydropteridinediphosphate -> Dihydropteroate + PPi  (cytosol)
   Genes: acq:AM609_01295